Model Exported from COBRA Toolbox (emilpaulitz/PCM): diacylglycerol synthesis, chloroplast
Organism: an organism or community that the file does not name
5 reactions and 1 gene.

- H2O, water [chloroplast] + [GP1001] PA(16:0/16:0) [chloroplastMembrane] → Orthophosphate [chloroplast] + [GL0201] DG(16:0/16:0) [chloroplastMembrane]. phosphatic acid phosphatase (EC 3.1.3.4), encoded by ATBur_0_5G65150. KEGG R02239.
- H2O, water [chloroplast] + [GP1001] PA(18:1(9Z)/16:0), prokaryotic [chloroplastMembrane] → Orthophosphate [chloroplast] + [GL0201] DG(18:1(9Z)/16:0), prokaryotic [chloroplastMembrane]. phosphatic acid phosphatase (EC 3.1.3.4), encoded by ATBur_0_5G65150. KEGG R02239.
- H2O, water [chloroplast] + [GP1001] PA(16:0/18:2(9Z,12Z)), eukaryotic [chloroplastMembrane] → Orthophosphate [chloroplast] + [GL0201] DG(16:0/18:2(9Z,12Z)), eukaryotic [chloroplastMembrane]. phosphatic acid phosphatase (EC 3.1.3.4), encoded by ATBur_0_5G65150. KEGG R02239.
- H2O, water [chloroplast] + [GP1001] PA(18:2(9Z,12Z)/18:2(9Z,12Z)) [chloroplastMembrane] → Orthophosphate [chloroplast] + [GL0201] DG(18:2(9Z,12Z)/18:2(9Z,12Z)) [chloroplastMembrane]. phosphatic acid phosphatase (EC 3.1.3.4), encoded by ATBur_0_5G65150. KEGG R02239.
- H2O, water [chloroplast] + [GP1001] PA(18:1(9Z)_18:2(9Z,12Z)) [chloroplastMembrane] → Orthophosphate [chloroplast] + [GL0201] DG(18:1(9Z)_18:2(9Z,12Z)) [chloroplastMembrane]. phosphatic acid phosphatase (EC 3.1.3.4), encoded by ATBur_0_5G65150. KEGG R02239.